SRR9220657.asm1 (Gibbons-Lab/2021_microbiome_course_data): Reactions with no subsystem
Organism: an organism or community that the file does not name
55 reactions and 49 genes.

- NADH + Phenylacetaldehyde <=> NAD+ + Phenylethyl alcohol in the cytosol. Aryl alcohol dehydrogenase, encoded by k141_15_16.
- Decanoyl-CoA (n-C10:0CoA) + NAD+ => Trans-Dec-2-enoyl-CoA + H+ + NADH in the cytosol. Acyl-CoA dehydrogenase (decanoyl-CoA) (EC 1.3.99.3), encoded by k141_165_6.
- Dodecanoyl-CoA (n-C12:0CoA) + NAD+ => Trans-Dodec-2-enoyl-CoA + H+ + NADH in the cytosol. Acyl-CoA dehydrogenase (dodecanoyl-CoA), encoded by k141_165_6.
- Citrate <=> Cis-Aconitate + H2O in the cytosol. Aconitase I, encoded by k141_117_281.
- Cis-Aconitate + H2O <=> Isocitrate in the cytosol. Aconitase II, encoded by k141_117_281.
- 3'-Phosphoadenylylselenate + Reduced thioredoxin => 2 H+ + Adenosine 3',5'-bisphosphate + Selenite + Oxidized thioredoxin in the cytosol. Phosphoadenylyl selenate reductase  thioredoxin, encoded by k141_121_65 or k141_179_14 or k141_55_6.
- 5-amino-1-(5-phospho-D-ribosyl)imidazole + ATP + CO2 + H2O => 5-Carboxyamino-1-(5-phospho-D-ribosyl)imidazole + ADP + 2 H+ + Phosphate in the cytosol. Phosphoribosylaminoimidazole carboxylase, encoded by k141_113_11.
- 5-Carboxyamino-1-(5-phospho-D-ribosyl)imidazole => 5-amino-1-(5-phospho-D-ribosyl)imidazole-4-carboxylate in the cytosol. Phosphoribosylaminoimidazole carboxymutase, encoded by k141_113_12.
- Chorismate + Ammonia => Anthranilate + H2O + Pyruvate in the cytosol. Anthranilate synthase (NH3), encoded by k141_140_11 and k141_43_191.
- 2 H+ + Pyruvate + Thiamine diphosphate => 2-(alpha-Hydroxyethyl)thiamine diphosphate + CO2 in the cytosol. Pyruvate acetaldehydetransferase (decarboxylating), encoded by k141_117_244 and k141_121_76 and k141_151_109.
- 2-(alpha-Hydroxyethyl)thiamine diphosphate + 2-Oxobutanoate => (S)-2-Aceto-2-hydroxybutanoate + H+ + Thiamine diphosphate in the cytosol. 2-aceto-2-hydroxybutanoate synthase, encoded by k141_117_244 and k141_121_76 and k141_151_109.
- 2-(alpha-Hydroxyethyl)thiamine diphosphate <=> Acetaldehyde + Thiamine diphosphate in the cytosol. PDC, no gene assigned.
- 0.000223 10-Formyltetrahydrofolate + 0.513689 L-Alanine + 0.000223 S-Adenosyl-L-methionine + 0.295792 L-Arginine + 0.241055 L-Asparagine + 0.241055 L-Aspartate + 54.1248 ATP + 0.005205 Calcium + 0.005205 Chloride + 0.000576 CoA + 0.0001 Co2+ + 0.133508 CTP + 0.000709 Copper + 0.09158 L-Cysteine + 0.026166 DATP + 0.027017 DCTP + 0.027017 DGTP + 0.026166 DTTP + 0.000223 FAD + 0.006715 Fe2+ + 0.007808 Iron (Fe3+) + 0.26316 L-Glutamine + 0.26316 L-Glutamate + 0.612638 Glycine + 0.215096 GTP + 48.6015 H2O + 0.094738 L-Histidine + 0.290529 L-Isoleucine + 0.195193 Potassium + 0.450531 L-Leucine + 0.343161 L-Lysine + 0.153686 L-Methionine + 0.008675 Magnesium + 0.000223 5,10-Methylenetetrahydrofolate + 0.000691 Manganese + 0.0001 Menaquinol 8 + 0.001831 NAD+ + 0.000447 NADP+ + 0.185265 L-Phenylalanine + 0.221055 L-Proline + 0.000223 Pyridoxal 5'-phosphate + 0.000223 Riboflavin C17H20N4O6 + 0.215792 L-Serine + 0.004338 Sulfate + 0.000223 5,6,7,8-Tetrahydrofolate + 0.000223 Thiamine diphosphate + 0.253687 L-Threonine + 0.056843 L-Tryptophan + 0.137896 L-Tyrosine + 0.1 Undecaprenyl-diphospho-N-acetylmuramoyl-(N-acetylglucosamine)-L-ala-D-glu-meso-2,6-diaminopimeloyl-D-ala-D-ala + 0.144104 UTP + 0.423162 L-Valine + 0.000341 Zinc => 53.95 ADP + 53.95 H+ + 53.9457 Phosphate + 0.773903 Diphosphate in the cytosol. Biomass reaction, no gene assigned.
- 2-(alpha-Hydroxyethyl)thiamine diphosphate + Pyruvate => (S)-2-Acetolactate + H+ + Thiamine diphosphate in the cytosol. Acetolactate synthase, encoded by k141_117_244 and k141_121_76 and k141_151_109.
- 2 H+ + NADH + Ammonia + Pyruvate => L-Alanine + H2O + NAD+ in the cytosol. L-alanine dehydrogenase, encoded by k141_5_9.
- L-Asparagine + H2O => L-Aspartate + H+ + Ammonia in the cytosol. L-asparaginase, encoded by k141_189_27.
- L-Aspartate + H2O + O2 => Hydrogen peroxide + H+ + Ammonia + Oxaloacetate in the cytosol. L-aspartate oxidase (deaminating; oxaloacetate), encoded by k141_0_126.
- 2 Hydrogen peroxide => 2 H2O + O2 in the periplasm. Catalase  periplasm, encoded by k141_183_121.
- ATP + CO2 + Ammonia => ADP + Carbamoyl phosphate + H+ in the cytosol. Carbamate kinase, encoded by k141_113_10.
- ATP + Ammonia + UTP => ADP + CTP + H+ + Phosphate in the cytosol. CTP synthase (NH3), encoded by k141_88_216.
- Cyanate + 2 H+ + Bicarbonate => 2 CO2 + Ammonia in the cytosol. Cyanate aminohydrolase, encoded by k141_56_147.
- Dihydromonapterin + H+ + NADH => NAD+ + Tetrahydromonapterin in the cytosol. Dihydromonapterin reductase, encoded by k141_156_6.
- 2 5 Diamino 6 hydroxy 4 5 phosphoribosylamino pyrimidine + H2O => 5-Amino-6-(5'-phosphoribosylamino)uracil + Ammonia in the cytosol. Diaminohydroxyphosphoribosylaminopyrimidine deaminase, encoded by k141_56_80.
- N2-Formyl-N1-(5-phospho-D-ribosyl)glycinamide + 2 H+ + 5,6,7,8-Tetrahydrofolate => N1-(5-Phospho-D-ribosyl)glycinamide + H2O + 5,10-Methenyltetrahydrofolate in the cytosol. FGFT, encoded by k141_10_8 or k141_183_241.
- Flavodoxin (oxidized) - obsolete + H+ + NADPH => Flavodoxin (reduced) - obsolete + NADP+ in the cytosol. Flavodoxin reductase (NADPH) (EC 1.19.1.1), encoded by (k141_116_91 and k141_42_61) or (k141_116_91 and k141_88_90).
- H+ + Bicarbonate <=> Carbonic acid in the cytosol. Carboxylic acid dissociation, spontaneous (no gene).
- L-Histidinol + NAD+ => 2 H+ + L-Histidinal + NADH in the cytosol. Histidinol dehydrogenase, encoded by k141_74_19.
- H2O + L-Histidinal + NAD+ => H+ + L-Histidine + NADH in the cytosol. Histidinal dehydrogenase, encoded by k141_74_19.
- H2O + 4 Porphobilinogen => 4 H+ + Hydroxymethylbilane + 4 Ammonia in the cytosol. Hydroxymethylbilane synthase, encoded by k141_121_45.
- H+ + L-Malate => CO2 + L-Lactate in the cytosol. Malolactic enzyme, encoded by k141_15_15.
- 2-C-methyl-D-erythritol 2,4-cyclodiphosphate + 2 Reduced ferredoxin + H+ => 2 Oxidized ferredoxin + 1-hydroxy-2-methyl-2-(E)-butenyl 4-diphosphate + H2O in the cytosol. 2C-methyl-D-erythritol 2,4 cyclodiphosphate dehydratase (FRDX), encoded by k141_0_67.
- Hydrogen peroxide + H+ + NADH => 2 H2O + NAD+ in the cytosol. NADH peroxidase (EC 1.11.1.1), encoded by k141_88_289 or (k141_42_126 and k141_42_127).
- H+ + NADH + O2 => Hydrogen peroxide + NAD+ in the cytosol. NADH oxidase (EC 1.6.3.1, 1.6.3.3), encoded by k141_42_126 or k141_88_289.
- H2O + Phosphonate => Hydrogen + Phosphate in the periplasm. Phosphonate hydrogenase (periplasm), encoded by k141_56_111.
- Farnesyl diphosphate + 4 Isopentenyl diphosphate => All-trans-Heptaprenyl diphosphate + 4 Diphosphate in the cytosol. Prenyl transferase, encoded by k141_100_170.
- L-Threonine => 2-Oxobutanoate + H+ + Ammonia in the cytosol. L-threonine deaminase, encoded by k141_121_72.
- GTP + Thymidine => DTMP + GDP + H+ in the cytosol. Thymidine kinase GTPThymidine, encoded by k141_87_7.
- C'-(3-Indolyl)-glycerol 3-phosphate => Glyceraldehyde 3-phosphate + Indole in the cytosol. Tryptophan synthase, encoded by k141_140_7 and k141_140_8.
- Indole + L-Serine <=> H2O + L-Tryptophan in the cytosol. Tryptophan synthase, encoded by k141_140_7 and k141_140_8.
- Indolepyruvate + L-Phenylalanine <=> Phenylpyruvate + L-Tryptophan in the cytosol. Aromatic amino acid aminotransferase phenylalanine, encoded by k141_42_132.
- 4-Methyl-2-oxopentanoate + L-Phenylalanine <=> L-Leucine + Phenylpyruvate in the cytosol. Aromatic amino acid aminotransferase phenylalanine, encoded by k141_42_132.
- 4-Methyl-2-oxopentanoate + L-Tryptophan <=> Indolepyruvate + L-Leucine in the cytosol. Aromatic amino acid aminotransferase tryptophan, encoded by k141_42_132.
- (S)-3-Methyl-2-oxopentanoate + L-Tryptophan <=> L-Isoleucine + Indolepyruvate in the cytosol. Aromatic amino acid aminotransferase tryptophan, encoded by k141_42_132.
- (S)-3-Methyl-2-oxopentanoate + L-Phenylalanine <=> L-Isoleucine + Phenylpyruvate in the cytosol. Aromatic amino acid aminotransferase phenylalanine, encoded by k141_42_132.
- (S)-3-Methyl-2-oxopentanoate + L-Tyrosine <=> 3-(4-Hydroxyphenyl)pyruvate + L-Isoleucine in the cytosol. Aromatic amino acid aminotransferase tyrosine, encoded by k141_42_132.
- 4-Methyl-2-oxopentanoate + L-Tyrosine <=> 3-(4-Hydroxyphenyl)pyruvate + L-Leucine in the cytosol. Aromatic amino acid aminotransferase tyrosine, encoded by k141_42_132.
- Phenylpyruvate + L-Tyrosine <=> 3-(4-Hydroxyphenyl)pyruvate + L-Phenylalanine in the cytosol. Aromatic amino acid aminotransferase tyrosine, encoded by k141_42_132.
- Indolepyruvate + L-Tyrosine <=> 3-(4-Hydroxyphenyl)pyruvate + L-Tryptophan in the cytosol. Aromatic amino acid aminotransferase tyrosine, encoded by k141_42_132.
- 3'-Phosphoadenylylselenate + Glutaredoxin (reduced) => Glutaredoxin (oxidized) + 2 H+ + Adenosine 3',5'-bisphosphate + Selenite in the cytosol. Phosphoadenylyl selenate reductase  glutaredoxin, encoded by k141_92_44.
- Glutaredoxin (oxidized) + 2 Reduced glutathione => Glutaredoxin (reduced) + Oxidized glutathione in the cytosol. Glutaredoxin reductase (EC 1.8.4.2), encoded by k141_127_22 or k141_183_44 or k141_189_50 or k141_92_44.
- ATP + L-Glutamate + Ammonia => ADP + L-Glutamine + Phosphate in the cytosol. Glutamine synthetase, encoded by k141_168_4.
- L-Glutamine + H2O => L-Glutamate + H+ + Ammonia in the cytosol. Glutaminase, encoded by k141_85_23.
- ATP + L-Glutamate + TRNA (Glu) => AMP + L-Glutamyl-tRNA(Glu) + Diphosphate in the cytosol. Glutamyl tRNA synthetase, encoded by k141_151_132.
- Glyoxylate + 2 H+ + NADH + Ammonia => Glycine + H2O + NAD+ in the cytosol. Glycine oxidoreductase (NADH), encoded by k141_5_9.
- Glycine + H2O + O2 => Glyoxylate + Hydrogen peroxide + H+ + Ammonia in the cytosol. Glycine oxidase, encoded by k141_169_17.